SRR9205625.asm1 (Gibbons-Lab/2021_microbiome_course_data): Starch and sucrose metabolism
Organism: an organism or community that the file does not name
10 reactions and 11 genes.
The model file names no subsystems; reactions are grouped by the subsystem or pathway that their identifiers have in BiGG, VMH, KEGG or MetaCyc, so a group may be only a fragment of its pathway.

1. Beta-glucosidase, EC 3.2.1.21, 3.2.1.74
   Cellobiose + H2O <-> 2 D-Glucose  (cytosol)
   Genes: k141_54_175 or k141_72_68
   KEGG R00306, R06104; MetaNetX MNXR96241

2. Maltose 6  phosphate glucosidase, EC 3.2.1.122
   H2O + Maltose 6'-phosphate <-> D-Glucose 6-phosphate + D-Glucose  (cytosol)
   Rhea 20421, 20422; KEGG R00838, R06115; MetaNetX MNXR101336

3. Beta-glucoside kinase
   ATP + Cellobiose + H2O -> ADP + D-Glucose 6-phosphate + D-Glucose + H+  (cytosol)
   Genes: k141_54_38
   MetaNetX MNXR96243

4. RXN-12960
   ATP + Maltose <-> ADP + H+ + Alpha-maltose 1-phosphate  (cytosol)
   Genes: k141_27_26

5. Maltosyltransferase  4 units specific
   2 Alpha-maltose 1-phosphate -> Glycogen 4 units linear glucan + 2 Phosphate  (cytosol)

6. 1 4 alpha glucan branching enzyme  glyg4n   bglyg4n
   Glycogen 4 units linear glucan -> Branching glycogen 4 units  (cytosol)

7. Glycogen debranching enzyme  bglyg4n   glyg4n
   Branching glycogen 4 units -> Glycogen 4 units linear glucan  (cytosol)
   Genes: k141_56_187

8. Isoamylase
   Branching glycogen 4 units + H2O -> Maltotetraose  (cytosol)
   Genes: k141_56_187

9. Alpha glucosidase, EC 3.2.1.20
   H2O + Maltose -> 2 D-Glucose  (cytosol)
   Genes: k141_27_18 or k141_27_26 or k141_27_27 or k141_27_28 or k141_34_137 or k141_42_184
   KEGG R00028; MetaNetX MNXR101350

10. MNXR86162
   Maltose + Phosphate -> H2O + Maltose 6'-phosphate  (cytosol)
   Genes: k141_32_31